One subsystem of Path2Models BMID000000141702, a genome-scale metabolic model of Neisseria gonorrhoeae (strain ATCC 700825 / FA 1090): 14 reactions and 21 genes.
The model assigns no subsystems; reactions are grouped by the KEGG pathway of their KEGG reaction, so a group may be only a fragment of its pathway. Arrows are two-way because the pipeline did not curate directions.

reaction | equation | compartment | EC | gene rule | PMID
UDP-N-acetylmuramoyl-L-alanyl-D-glutamyl-meso-2,6-diaminoheptanedioate:D-alanyl-D-alanine ligase(ADP-forming) | H(+) + UDP-N-acetylmuramoyl-L-alanyl-D-glutamyl-6-carboxy-L-lysyl-D-alanyl-D-alanine + ADP + phosphate <-> UDP-N-acetylmuramoyl-L-alanyl-D-gamma-glutamyl-meso-2,6-diaminoheptanedioate(4-) + ATP + D-alanyl-D-alanine | intracellular | 6.3.2.10, 6.3.2.15 | NGO1539 or MetaCyc_GI2G_1441_MONOMER | -
D-alanine:D-alanine ligase (ADP-forming) | H(+) + D-alanyl-D-alanine + ADP + phosphate <-> 2 D-alanine zwitterion + ATP | intracellular | 6.3.2.4 | NGO1531 or MetaCyc_GI2G_1433_MONOMER | -
UDP-N-acetylmuramoyl-L-alanyl-D-glutamyl-L-lysine:alanyl-D-alanine ligase (ADP-forming) | H(+) + ADP + UDP-N-acetyl-alpha-D-muramoyl-L-alanyl-gamma-D-glutamyl-L-lysyl-D-alanyl-D-alanine + phosphate <-> ATP + D-alanyl-D-alanine + UDP-N-acetylmuramoyl-L-alanyl-D-gamma-glutamyl-L-lysine(3-) | intracellular | 6.3.2.10 | NGO1539 | -
UDP-N-acetylmuramoyl-L-alanyl-D-glutamate:(L)-meso-2,6-diaminoheptanedioate gamma-ligase (ADP-forming) | H(+) + UDP-N-acetylmuramoyl-L-alanyl-D-gamma-glutamyl-meso-2,6-diaminoheptanedioate(4-) + ADP + phosphate <-> ATP + meso-2,6-diaminopimelic acid dizwitterion + UDP-N-acetylmuramoyl-L-alanyl-D-glutamate(4-) | intracellular | 6.3.2.13 | NGO1541 or MetaCyc_GI2G_1443_MONOMER | -
UDP-N-acetylmuramoyl-L-alanine:D-glutamate ligase(ADP-forming) | H(+) + ADP + phosphate + UDP-N-acetylmuramoyl-L-alanyl-D-glutamate(4-) <-> UDP-N-acetylmuramoyl-L-alaninate(3-) + ATP + D-glutamate | intracellular | 6.3.2.9 | NGO1535 or MetaCyc_GI2G_1437_MONOMER | -
UDP-N-acetylmuramate:L-alanine ligase (ADP-forming) | H(+) + UDP-N-acetylmuramoyl-L-alaninate(3-) + ADP + phosphate <-> ATP + L-alanine zwitterion + UDP-N-acetyl-alpha-D-muramate | intracellular | 6.3.2.8 | NGO1532 or MetaCyc_GI2G_769_MONOMER or MetaCyc_GI2G_1434_MONOMER | -
UDP-N-acetylmuramate:NADP+ oxidoreductase | H(+) + NADH(2-) + UDP-N-acetyl-3-O-(1-carboxylatovinyl)-alpha-D-glucosamine <-> UDP-N-acetyl-alpha-D-muramate + NAD(+) | intracellular | 1.1.1.158 | NGO0394 | -
UDP-N-acetylmuramate:NADP+ oxidoreductase | H(+) + UDP-N-acetyl-3-O-(1-carboxylatovinyl)-alpha-D-glucosamine + NADPH <-> NADP(+) + UDP-N-acetyl-alpha-D-muramate | intracellular | 1.1.1.158 | NGO0394 or MetaCyc_GI2G_373_MONOMER | -
undecaprenyl-diphosphate phosphohydrolase | H2O + Undecaprenyl diphosphate <-> H(+) + ditrans,octacis-undecaprenyl phosphate + phosphate | intracellular | 3.6.1.27 | NGO1547 or MetaCyc_GI2G_1451_MONOMER | -
UDPMurAc(oyl-L-Ala-D-gamma-Glu-L-Lys-D-Ala-D-Ala):undecaprenyl-phosphate phospho-N-acetylmuramoyl-pentapeptide-transferase | undecaprenyldiphosphonato-N-acetylmuramoyl-L-alanyl-D-gamma-glutamyl-L-lysyl-D-alanyl-D-alanine + UMP(2-) <-> UDP-N-acetyl-alpha-D-muramoyl-L-alanyl-gamma-D-glutamyl-L-lysyl-D-alanyl-D-alanine + ditrans,octacis-undecaprenyl phosphate | intracellular | 2.7.8.13 | NGO1537 | -
UDP-N-acetylmuramoyl-L-alanyl-gamma-D-glutamyl-meso-2,6-diaminopimeloyl-D-alanyl-D-alanine:undecaprenyl-phosphate phospho-N-acetylmuramoyl-pentapeptide-transferase | UDP-N-acetylmuramoyl-L-alanyl-D-glutamyl-6-carboxy-L-lysyl-D-alanyl-D-alanine + ditrans,octacis-undecaprenyl phosphate <-> N-acetylmuramoyl-L-alanyl-D-glutamyl-meso-2,6-diaminopimelyl-D-alanyl-D-alanine-diphosphoundecaprenol + UMP(2-) | intracellular | 2.7.8.13 | NGO1537 or MetaCyc_GI2G_1439_MONOMER | -
UDP-N-acetyl-D-glucosamine:undecaprenyl-diphospho-N-acetylmuramoyl-L-alanyl-gamma-D-glutamyl-meso-2,6-diaminopimeloyl-D-alanyl-D-alanine 4-beta-N-acetylglucosaminlytransferase | H(+) + N-acetylmuramoyl-L-alanyl-D-glutamyl-meso-2,6-diaminopimelyl-D-alanyl-D-alanine-diphosphoundecaprenyl-N-acetylglucosamine + UDP <-> N-acetylmuramoyl-L-alanyl-D-glutamyl-meso-2,6-diaminopimelyl-D-alanyl-D-alanine-diphosphoundecaprenol + UDP-N-acetyl-alpha-D-glucosamine(2-) | intracellular | 2.4.1.227 | NGO1533 or MetaCyc_GI2G_1435_MONOMER | -
Phosphoenolpyruvate:UDP-N-acetyl-D-glucosamine 1-carboxyvinyl-transferase | UDP-N-acetyl-alpha-D-glucosamine(2-) + phosphoenolpyruvate <-> UDP-N-acetyl-3-O-(1-carboxylatovinyl)-alpha-D-glucosamine + phosphate | intracellular | 2.5.1.7 | NGO1918 or MetaCyc_GI2G_1821_MONOMER | -
UDP-N-acetyl-D-glucosamine:N-acetyl-alpha-D-muramyl(oyl-L-Ala-gamma-D-Glu-L-Lys-D-Ala-D-Ala)-diphosphoundecaprenol 4-beta-N-acetylglucosaminlytransferase | H(+) + undecaprenyldiphosphonato-N-acetyl-(N-acetylglucosaminyl)muramoyl-L-alanyl-gamma-D-glutamyl-L-lysyl-D-alanyl-D-alanine + UDP <-> undecaprenyldiphosphonato-N-acetylmuramoyl-L-alanyl-D-gamma-glutamyl-L-lysyl-D-alanyl-D-alanine + UDP-N-acetyl-alpha-D-glucosamine(2-) | intracellular | 2.4.1.227 | NGO1533 or MetaCyc_GI2G_1435_MONOMER | -

Subsystem: Peptidoglycan biosynthesis